Transport, Lysosomal in Homo sapiens
Subsystem of RECON1 (zakandrewking/Theseus), a genome-scale metabolic model of Homo sapiens. It holds 72 reactions and 25 genes.

1. 5-glutamyl-10FTHF transport, lysosomal (10FTHF5GLUtl)
   10-formyltetrahydrofolate-[Glu](5) [cytosol] -> 10-formyltetrahydrofolate-[Glu](5) [lysosome]

2. 6-glutamyl-10FTHF transport, lysosomal (10FTHF6GLUtl)
   10-formyltetrahydrofolate-[Glu](6) [cytosol] -> 10-formyltetrahydrofolate-[Glu](6) [lysosome]

3. 7-glutamyl-10FTHF transport, lysosomal (10FTHF7GLUtl)
   10-formyltetrahydrofolate-[Glu](7) [cytosol] -> 10-formyltetrahydrofolate-[Glu](7) [lysosome]

4. 10-Formyltetrahydrofolate lysosomal transport via diffusion (10FTHFtl)
   10-Formyltetrahydrofolate [cytosol] <-> 10-Formyltetrahydrofolate [lysosome]

5. 5-glutamyl-DHF transport, lysosomal (5DHFtl)
   pentaglutamyl folate (DHF) [cytosol] -> pentaglutamyl folate (DHF) [lysosome]

6. 5-glutamyl-THF transport, lysosomal (5THFtl)
   pentaglutamyl folate (THF) [cytosol] -> pentaglutamyl folate (THF) [lysosome]

7. 6-glutamyl-DHF transport, lysosomal (6DHFtl)
   haxglutamyl folate (DHF) [cytosol] -> haxglutamyl folate (DHF) [lysosome]

8. 6-glutamyl-THF transport, lysosomal (6THFtl)
   hexaglutamyl folate (THF) [cytosol] -> hexaglutamyl folate (THF) [lysosome]

9. 7-glutamyl-DHF transport, lysosomal (7DHFtl)
   heptaglutamyl folate (DHF) [cytosol] -> heptaglutamyl folate (DHF) [lysosome]

10. 7-glutamyl-THF transport, lysosomal (7THFtl)
   heptaglutamyl folate (THF) [cytosol] -> heptaglutamyl folate (THF) [lysosome]

11. 4-aminobutyrate reversible transport in via proton symport (lysosome) (ABUTt2rL)
   4-Aminobutanoate [lysosome] + H+ [lysosome] <-> 4-Aminobutanoate [cytosol] + H+ [cytosol]
   Genes: SLC36A1

12. acgagbside_hs intracellular transport (ACGAGBSIDEtl)
   alpha GalNAc globoside (homo sapiens) [cytosol] <-> alpha GalNAc globoside (homo sapiens) [lysosome]

13. N-acetyl-galactosamine lysosomal efflux (ACGALtly)
   N-Acetyl-D-galactosamine [lysosome] -> N-Acetyl-D-galactosamine [cytosol]

14. N-acetyl-glucosamine lysosomal efflux (ACGAMtly)
   N-Acetyl-D-glucosamine [lysosome] -> N-Acetyl-D-glucosamine [cytosol]

15. acgbgbside_hs intracellular transport (ACGBGBSIDEtl)
   beta GalNAc globoside (homo sapiens) [cytosol] <-> beta GalNAc globoside (homo sapiens) [lysosome]

16. N-acetylneuraminate transport into lysososme (ACNAMlt)
   N-Acetylneuraminate [cytosol] + H+ [cytosol] <-> N-Acetylneuraminate [lysosome] + H+ [lysosome]
   Genes: SLC17A5

17. adenine facilated transport from lysosome (ADEtl)
   Adenine [lysosome] <-> Adenine [cytosol]
   Genes: SLC29A3

18. adenosine facilated transport from lysosome (ADNtl)
   Adenosine [lysosome] <-> Adenosine [cytosol]
   Genes: SLC29A3

19. L-alanine reversible transport via proton symport (lysosome) (ALAt2rL)
   L-Alanine [lysosome] + H+ [lysosome] <-> L-Alanine [cytosol] + H+ [cytosol]
   Genes: SLC36A1

20. choline phosphate intracellular transport (CHOLPtl)
   Choline phosphate [cytosol] <-> Choline phosphate [lysosome]

21. CoA transport in lysosome via diffusion (COAtl)
   CoA [cytosol] <-> CoA [lysosome]

22. chondroitin sulfate A transport, extracellular to lysosome (CSPG_Atly)
   chondroitin sulfate A (GalNAc4S-GlcA) proteoglycan [extracellular space] -> chondroitin sulfate A (GalNAc4S-GlcA) proteoglycan [lysosome]

23. chondroitin sulfate B transport, extracellular to lysosome (CSPG_Btly)
   chondroitin sulfate B / dermatan sulfate (IdoA2S-GalNAc4S) proteoglycan [extracellular space] -> chondroitin sulfate B / dermatan sulfate (IdoA2S-GalNAc4S) proteoglycan [lysosome]

24. chondroitin sulfate C transport, extracellular to lysosome (CSPG_Ctly)
   chondroitin sulfate C (GalNAc6S-GlcA) proteoglycan [extracellular space] -> chondroitin sulfate C (GalNAc6S-GlcA) proteoglycan [lysosome]

25. chondroitin sulfate D transport, extracellular to lysosome (CSPG_Dtly)
   chondroitin sulfate D (GlcNAc6S-GlcA2S) proteoglycan [extracellular space] -> chondroitin sulfate D (GlcNAc6S-GlcA2S) proteoglycan [lysosome]

26. chondroitin sulfate E transport, extracellular to lysosome (CSPG_Etly)
   chondroitin sulfate E (GalNAc4,6diS-GlcA) proteoglycan [extracellular space] -> chondroitin sulfate E (GalNAc4,6diS-GlcA) proteoglycan [lysosome]

27. Cytidine facilated transport from lysosome (CYTDtl)
   Cytidine [lysosome] <-> Cytidine [cytosol]
   Genes: SLC29A3

28. D-alanine transport via proton symport (lysosome) (DALAt2rL)
   D-Alanine [lysosome] + H+ [lysosome] <-> D-Alanine [cytosol] + H+ [cytosol]
   Genes: SLC36A1

29. dihydrofolate reversible lysosomal transport (DHFtl)
   7,8-Dihydrofolate [cytosol] <-> 7,8-Dihydrofolate [lysosome]

30. digalside_hs intracellular transport (DIGALSIDEtl)
   Digalactosylceramide [cytosol] <-> Digalactosylceramide [lysosome]

31. dephospho-CoA transport from lysosome via diffusion (DPCOAtl)
   Dephospho-CoA [lysosome] <-> Dephospho-CoA [cytosol]

32. formaldehyde transport via diffusion (lysosomall) (FALDtly)
   Formaldehyde [lysosome] <-> Formaldehyde [cytosol]

33. L-fucose efflux from lysosome (FUCtly)
   L-Fucose [lysosome] -> L-Fucose [cytosol]

34. galgluside_hs intracellular transport (GALGLUSIDEtl)
   galactosyl glucosyl ceramide [cytosol] <-> galactosyl glucosyl ceramide [lysosome]

35. galactocerebroside intracellular transport (GALSIDEtl)
   galactocerebroside (homo sapiens) [cytosol] <-> galactocerebroside (homo sapiens) [lysosome]

36. galactose efflux from lysosome (GALtly)
   D-Galactose [lysosome] -> D-Galactose [cytosol]

37. globoside intracellular transport (GBSIDEtl)
   globoside (homo sapiens) [cytosol] <-> globoside (homo sapiens) [lysosome]

38. glucuronate transport into lysososme (GLCURtly)
   D-Glucuronate [cytosol] + H+ [cytosol] <-> D-Glucuronate [lysosome] + H+ [lysosome]
   Genes: SLC17A5

39. glucose efflux from lysosome (GLCtly)
   D-Glucose [lysosome] -> D-Glucose [cytosol]

40. Glutamate transport, lysosomal (GLUt7l)
   L-Glutamate [lysosome] -> L-Glutamate [cytosol]

41. glycine reversible transport via proton symport (lysosome) (GLYt2rL)
   Glycine [lysosome] + H+ [lysosome] <-> Glycine [cytosol] + H+ [cytosol]
   Genes: SLC36A1

42. guanosine facilated transport from lysosome (GSNtl)
   Guanosine [lysosome] <-> Guanosine [cytosol]
   Genes: SLC29A3

43. hydrogen peroxide lysosomal transport via diffusion (H2O2tly)
   Hydrogen peroxide [cytosol] <-> Hydrogen peroxide [lysosome]

44. H2O transport, lysosomal (H2Otly)
   H2O [cytosol] <-> H2O [lysosome]

45. hyaluronan transport, extracellular to lysosome (HAtly), EC 3.2.1.35
   hyaluronan [extracellular space] -> hyaluronan [lysosome]

46. heparan sulfate transport, extracellular to lysosome (HSPGtly)
   heparan sulfate proteoglycan [extracellular space] -> heparan sulfate proteoglycan [lysosome]

47. hypoxanthine facilated transport from lysosome (HXANtl)
   Hypoxanthine [lysosome] <-> Hypoxanthine [cytosol]
   Genes: SLC29A3

48. iduronate transport into lysososme (IDOURtly)
   H+ [cytosol] + L-Iduronate [cytosol] <-> H+ [lysosome] + L-Iduronate [lysosome]
   Genes: SLC17A5

49. inosine facilated transport from lysosome (INStl)
   Inosine [lysosome] <-> Inosine [cytosol]
   Genes: SLC29A3

50. keratan sulfate II (core 2) transport, extracellular to lysosome (KSII_CORE2tly)
   keratan sulfate II (core 2-linked) [extracellular space] -> keratan sulfate II (core 2-linked) [lysosome]

51. keratan sulfate II (core 4) transport, extracellular to lysosome (KSII_CORE4tly)
   keratan sulfate II (core 4-linked) [extracellular space] -> keratan sulfate II (core 4-linked) [lysosome]

52. keratan sulfate I transport, extracellular to lysosome (KSItly)
   keratan sulfate I [extracellular space] -> keratan sulfate I [lysosome]

53. lactose transport from cytosol to lysosome (via autophagocytosis) (LCTStl)
   Lactose [cytosol] -> Lactose [lysosome]

54. mannose efflux from lysosome (MANtly)
   D-Mannose [lysosome] -> D-Mannose [cytosol]

55. Methanol transporter, lysosome (MEOHtly)
   Methanol [cytosol] <-> Methanol [lysosome]

56. n2m2nmasn transport, extracellular to lysosome (N2M2NMASNtly)
   N-Acetyl-beta-D-glucosaminyl-1,2-alpha-D-mannosyl-1,3-(N-acetyl-beta-D-glucosaminyl-1,2-alpha-D-mannosyl-1,6)-(N-acetyl-beta-D-glucosaminyl-1,4)-beta-D-mannosyl-1,4-N-acetyl-beta-D-glucosaminyl-R [extracellular space] -> N-Acetyl-beta-D-glucosaminyl-1,2-alpha-D-mannosyl-1,3-(N-acetyl-beta-D-glucosaminyl-1,2-alpha-D-mannosyl-1,6)-(N-acetyl-beta-D-glucosaminyl-1,4)-beta-D-mannosyl-1,4-N-acetyl-beta-D-glucosaminyl-R [lysosome]

57. D-proline reversible transport via proton symport (lysosome) (PRODt2rL)
   H+ [lysosome] + D-Proline [lysosome] <-> H+ [cytosol] + D-Proline [cytosol]
   Genes: SLC36A1

58. L-proline reversible transport via proton symport (lysosome) (PROt2rL)
   H+ [lysosome] + L-Proline [lysosome] <-> H+ [cytosol] + L-Proline [cytosol]
   Genes: SLC36A1

59. fatty acid intracellular transport (Rtotaltl)
   R total [cytosol] <-> R total [lysosome]

60. s2l2fn2m2masn transport, extracellular to lysosome (S2L2FN2M2MASNtly)
   PA6 [extracellular space] -> PA6 [lysosome]

61. s2l2n2m2masn transport, extracellular to lysosome (S2L2N2M2MASNtly)
   de-Fuc form of PA6 [extracellular space] -> de-Fuc form of PA6 [lysosome]

62. sgalside_hs intracellular transport (SGALSIDEtl)
   sulfatide galactocerebroside (homo sapiens) [cytosol] <-> sulfatide galactocerebroside (homo sapiens) [lysosome]

63. sulfate transport intracellular (SO4tl)
   Sulfate [lysosome] <-> Sulfate [cytosol]

64. sphingosine intracellular transport (SPHINGStl)
   Sphingosine [cytosol] <-> Sphingosine [lysosome]

65. sphingomyelin intracellular transport (SPHMYLNtl)
   sphingomyelin (homo sapiens) [cytosol] <-> sphingomyelin (homo sapiens) [lysosome]

66. 5,6,7,8-Tetrahydrofolate transport, diffusion, lysosomal (THFtl)
   5,6,7,8-Tetrahydrofolate [cytosol] <-> 5,6,7,8-Tetrahydrofolate [lysosome]

67. thymidine facilated transport from lysosome (THYMDtl)
   Thymidine [lysosome] <-> Thymidine [cytosol]
   Genes: SLC29A3

68. udpacgal intracellular transport (UDPACGALtl)
   UDP-N-acetyl-D-galactosamine [cytosol] <-> UDP-N-acetyl-D-galactosamine [lysosome]

69. udp intracellular transport (UDPtl)
   UDP [cytosol] <-> UDP [lysosome]

70. uridine facilated transport from lysosome (Uritl)
   Uridine [lysosome] <-> Uridine [cytosol]
   Genes: SLC29A3

71. Xylose efflux from lysosome (XYLtly)
   D-Xylose [lysosome] -> D-Xylose [cytosol]

72. V-type ATPase, H+ transporting, lysosomal (ATPasel), EC 3.6.3.14
   ATP [cytosol] + 3 H+ [cytosol] + H2O [cytosol] -> ADP [cytosol] + Phosphate [cytosol] + 4 H+ [lysosome]
   Genes: (ATP6V0A2 and ATP6V0D2 and ATP6V0C and ATP6V0B and ATP6V0E1) or (ATP6V0A4 and ATP6V0C and ATP6V0B and ATP6V0E1 and ATP6V0D1) or (TCIRG1 and ATP6V0D2 and ATP6V0C and ATP6V0B and ATP6V0E1) or (ATP6V0A4 and ATP6V0C and ATP6V0B and ATP6V0E1 and ATP6V0D1) or (ATP6V0D2 and ATP6V0A4 and ATP6V0C and ATP6V0B and ATP6V0E1) or (TCIRG1 and ATP6V0C and ATP6V0B and ATP6V0E1 and ATP6V0D1) or (ATP6V0D2 and ATP6V0A4 and ATP6V0C and ATP6V0B and ATP6V0E1) or (ATP6V0C and ATP6V0B and ATP6V0A1 and ATP6V0E1 and ATP6V0D1) or (ATP6V0D2 and ATP6V0A4 and ATP6V0C and ATP6V0B and ATP6V0E1) or (TCIRG1 and ATP6V0D2 and ATP6V0C and ATP6V0B and ATP6V0E1) or (ATP6V0D2 and ATP6V0C and ATP6V0B and ATP6V0A1 and ATP6V0E1) or (ATP6V0A4 and ATP6V0C and ATP6V0B and ATP6V0E1 and ATP6V0D1) or (ATP6V0A2 and ATP6V0C and ATP6V0B and ATP6V0E1 and ATP6V0D1) or (TCIRG1 and ATP6V0C and ATP6V0B and ATP6V0E1 and ATP6V0D1) or (ATP6V1G3 and ATP6V1D and ATP6V1H and ATP6V1A and ATP6V1B1 and ATP6V1C1 and ATP6V1E2 and ATP6V1F) or (ATP6V1G3 and ATP6V1D and ATP6V1H and ATP6V1A and ATP6V1B1 and ATP6V1C1 and ATP6V1E2 and ATP6V1F) or (ATP6V1C2 and ATP6V1D and ATP6V1H and ATP6V1A and ATP6V1B2 and ATP6V1G2 and ATP6V1E2 and ATP6V1F) or (ATP6V1C2 and ATP6V1D and ATP6V1H and ATP6V1A and ATP6V1B1 and ATP6V1E1 and ATP6V1G2 and ATP6V1F) or (ATP6V1D and ATP6V1H and ATP6V1A and ATP6V1B1 and ATP6V1C1 and ATP6V1E1 and ATP6V1G2 and ATP6V1F) or (ATP6V1D and ATP6V1H and ATP6V1A and ATP6V1B1 and ATP6V1C1 and ATP6V1E1 and ATP6V1G2 and ATP6V1F) or (ATP6V1G3 and ATP6V1D and ATP6V1H and ATP6V1A and ATP6V1B2 and ATP6V1C1 and ATP6V1E1 and ATP6V1F) or (ATP6V1D and ATP6V1H and ATP6V1A and ATP6V1B2 and ATP6V1C1 and ATP6V1E1 and ATP6V1G2 and ATP6V1F) or (ATP6V1D and ATP6V1H and ATP6V1A and ATP6V1B1 and ATP6V1C1 and ATP6V1G2 and ATP6V1E2 and ATP6V1F) or (ATP6V1D and ATP6V1H and ATP6V1A and ATP6V1B1 and ATP6V1C1 and ATP6V1E2 and ATP6V1F and ATP6V1G1) or (ATP6V1D and ATP6V1H and ATP6V1A and ATP6V1B2 and ATP6V1C1 and ATP6V1E2 and ATP6V1F and ATP6V1G1) or (ATP6V1G3 and ATP6V1D and ATP6V1H and ATP6V1A and ATP6V1B1 and ATP6V1C1 and ATP6V1E1 and ATP6V1F) or (ATP6V1D and ATP6V1H and ATP6V1A and ATP6V1B1 and ATP6V1C1 and ATP6V1E2 and ATP6V1F and ATP6V1G1) or (ATP6V1G3 and ATP6V1D and ATP6V1H and ATP6V1A and ATP6V1B1 and ATP6V1C1 and ATP6V1E2 and ATP6V1F) or (ATP6V1C2 and ATP6V1D and ATP6V1H and ATP6V1A and ATP6V1B1 and ATP6V1E2 and ATP6V1F and ATP6V1G1) or (ATP6V1D and ATP6V1H and ATP6V1A and ATP6V1B2 and ATP6V1C1 and ATP6V1G2 and ATP6V1E2 and ATP6V1F) or (ATP6V1D and ATP6V1H and ATP6V1A and ATP6V1B2 and ATP6V1C1 and ATP6V1E1 and ATP6V1G2 and ATP6V1F) or (ATP6V1G3 and ATP6V1D and ATP6V1H and ATP6V1A and ATP6V1B2 and ATP6V1C1 and ATP6V1E1 and ATP6V1F) or (ATP6V1C2 and ATP6V1D and ATP6V1H and ATP6V1A and ATP6V1B2 and ATP6V1E1 and ATP6V1G2 and ATP6V1F) or (ATP6V1G3 and ATP6V1D and ATP6V1H and ATP6V1A and ATP6V1B1 and ATP6V1C1 and ATP6V1E2 and ATP6V1F) or (ATP6V1D and ATP6V1H and ATP6V1A and ATP6V1B2 and ATP6V1C1 and ATP6V1E1 and ATP6V1G2 and ATP6V1F) or (ATP6V1D and ATP6V1H and ATP6V1A and ATP6V1B1 and ATP6V1C1 and ATP6V1G2 and ATP6V1E2 and ATP6V1F) or (ATP6V1G3 and ATP6V1D and ATP6V1H and ATP6V1A and ATP6V1B1 and ATP6V1C1 and ATP6V1E1 and ATP6V1F) or (ATP6V1G3 and ATP6V1D and ATP6V1H and ATP6V1A and ATP6V1B2 and ATP6V1C1 and ATP6V1E2 and ATP6V1F) or (ATP6V1C2 and ATP6V1D and ATP6V1H and ATP6V1A and ATP6V1B2 and ATP6V1E1 and ATP6V1G2 and ATP6V1F) or (ATP6V1D and ATP6V1H and ATP6V1A and ATP6V1B2 and ATP6V1C1 and ATP6V1E1 and ATP6V1F and ATP6V1G1) or (ATP6V1C2 and ATP6V1D and ATP6V1H and ATP6V1A and ATP6V1B2 and ATP6V1E2 and ATP6V1F and ATP6V1G1) or (ATP6V1D and ATP6V1H and ATP6V1A and ATP6V1B1 and ATP6V1C1 and ATP6V1E1 and ATP6V1G2 and ATP6V1F) or (ATP6V1G3 and ATP6V1D and ATP6V1H and ATP6V1A and ATP6V1B1 and ATP6V1C1 and ATP6V1E1 and ATP6V1F) or (ATP6V1G3 and ATP6V1D and ATP6V1H and ATP6V1A and ATP6V1B2 and ATP6V1C1 and ATP6V1E2 and ATP6V1F) or (ATP6V1G3 and ATP6V1D and ATP6V1H and ATP6V1A and ATP6V1B2 and ATP6V1C1 and ATP6V1E2 and ATP6V1F) or (ATP6V1C2 and ATP6V1D and ATP6V1H and ATP6V1A and ATP6V1B2 and ATP6V1G2 and ATP6V1E2 and ATP6V1F) or (ATP6V1D and ATP6V1H and ATP6V1A and ATP6V1B1 and ATP6V1C1 and ATP6V1E1 and ATP6V1F and ATP6V1G1) or (ATP6V1G3 and ATP6V1D and ATP6V1H and ATP6V1A and ATP6V1B2 and ATP6V1C1 and ATP6V1E2 and ATP6V1F) or (ATP6V1D and ATP6V1H and ATP6V1A and ATP6V1B2 and ATP6V1C1 and ATP6V1E1 and ATP6V1G2 and ATP6V1F) or (ATP6V1C2 and ATP6V1D and ATP6V1H and ATP6V1A and ATP6V1B2 and ATP6V1E2 and ATP6V1F and ATP6V1G1) or (ATP6V1D and ATP6V1H and ATP6V1A and ATP6V1B1 and ATP6V1C1 and ATP6V1E2 and ATP6V1F and ATP6V1G1) or (ATP6V1D and ATP6V1H and ATP6V1A and ATP6V1B2 and ATP6V1C1 and ATP6V1G2 and ATP6V1E2 and ATP6V1F) or (ATP6V1G3 and ATP6V1D and ATP6V1H and ATP6V1A and ATP6V1B1 and ATP6V1C1 and ATP6V1E1 and ATP6V1F) or (ATP6V1C2 and ATP6V1D and ATP6V1H and ATP6V1A and ATP6V1B1 and ATP6V1G2 and ATP6V1E2 and ATP6V1F) or (ATP6V1G3 and ATP6V1C2 and ATP6V1D and ATP6V1H and ATP6V1A and ATP6V1B1 and ATP6V1E1 and ATP6V1F) or (ATP6V1C2 and ATP6V1D and ATP6V1H and ATP6V1A and ATP6V1B2 and ATP6V1G2 and ATP6V1E2 and ATP6V1F) or (ATP6V1D and ATP6V1H and ATP6V1A and ATP6V1B2 and ATP6V1C1 and ATP6V1E1 and ATP6V1G2 and ATP6V1F) or (ATP6V1D and ATP6V1H and ATP6V1A and ATP6V1B2 and ATP6V1C1 and ATP6V1E1 and ATP6V1F and ATP6V1G1) or (ATP6V1D and ATP6V1H and ATP6V1A and ATP6V1B2 and ATP6V1C1 and ATP6V1G2 and ATP6V1E2 and ATP6V1F) or (ATP6V1G3 and ATP6V1D and ATP6V1H and ATP6V1A and ATP6V1B2 and ATP6V1C1 and ATP6V1E2 and ATP6V1F) or (ATP6V1C2 and ATP6V1D and ATP6V1H and ATP6V1A and ATP6V1B2 and ATP6V1E1 and ATP6V1G2 and ATP6V1F) or (ATP6V1G3 and ATP6V1D and ATP6V1H and ATP6V1A and ATP6V1B1 and ATP6V1C1 and ATP6V1E1 and ATP6V1F) or (ATP6V1D and ATP6V1H and ATP6V1A and ATP6V1B1 and ATP6V1C1 and ATP6V1E1 and ATP6V1G2 and ATP6V1F) or (ATP6V1C2 and ATP6V1D and ATP6V1H and ATP6V1A and ATP6V1B1 and ATP6V1G2 and ATP6V1E2 and ATP6V1F) or (ATP6V1D and ATP6V1H and ATP6V1A and ATP6V1B2 and ATP6V1C1 and ATP6V1E2 and ATP6V1F and ATP6V1G1) or (ATP6V1G3 and ATP6V1D and ATP6V1H and ATP6V1A and ATP6V1B1 and ATP6V1C1 and ATP6V1E1 and ATP6V1F) or (ATP6V1D and ATP6V1H and ATP6V1A and ATP6V1B1 and ATP6V1C1 and ATP6V1E1 and ATP6V1G2 and ATP6V1F) or (ATP6V1G3 and ATP6V1C2 and ATP6V1D and ATP6V1H and ATP6V1A and ATP6V1B1 and ATP6V1E1 and ATP6V1F) or (ATP6V1G3 and ATP6V1C2 and ATP6V1D and ATP6V1H and ATP6V1A and ATP6V1B2 and ATP6V1E2 and ATP6V1F) or (ATP6V1G3 and ATP6V1C2 and ATP6V1D and ATP6V1H and ATP6V1A and ATP6V1B1 and ATP6V1E2 and ATP6V1F) or (ATP6V1G3 and ATP6V1C2 and ATP6V1D and ATP6V1H and ATP6V1A and ATP6V1B1 and ATP6V1E2 and ATP6V1F) or (ATP6V1G3 and ATP6V1C2 and ATP6V1D and ATP6V1H and ATP6V1A and ATP6V1B1 and ATP6V1E1 and ATP6V1F) or (ATP6V1C2 and ATP6V1D and ATP6V1H and ATP6V1A and ATP6V1B1 and ATP6V1E1 and ATP6V1G2 and ATP6V1F) or (ATP6V1G3 and ATP6V1C2 and ATP6V1D and ATP6V1H and ATP6V1A and ATP6V1B2 and ATP6V1E1 and ATP6V1F) or (ATP6V1D and ATP6V1H and ATP6V1A and ATP6V1B1 and ATP6V1C1 and ATP6V1E1 and ATP6V1G2 and ATP6V1F) or (ATP6V1D and ATP6V1H and ATP6V1A and ATP6V1B1 and ATP6V1C1 and ATP6V1G2 and ATP6V1E2 and ATP6V1F) or (ATP6V1G3 and ATP6V1D and ATP6V1H and ATP6V1A and ATP6V1B1 and ATP6V1C1 and ATP6V1E1 and ATP6V1F) or (ATP6V1C2 and ATP6V1D and ATP6V1H and ATP6V1A and ATP6V1B1 and ATP6V1G2 and ATP6V1E2 and ATP6V1F) or (ATP6V1D and ATP6V1H and ATP6V1A and ATP6V1B2 and ATP6V1C1 and ATP6V1E1 and ATP6V1F and ATP6V1G1) or (ATP6V1C2 and ATP6V1D and ATP6V1H and ATP6V1A and ATP6V1B1 and ATP6V1E1 and ATP6V1F and ATP6V1G1) or (ATP6V1D and ATP6V1H and ATP6V1A and ATP6V1B2 and ATP6V1C1 and ATP6V1G2 and ATP6V1E2 and ATP6V1F) or (ATP6V1D and ATP6V1H and ATP6V1A and ATP6V1B1 and ATP6V1C1 and ATP6V1E1 and ATP6V1F and ATP6V1G1) or (ATP6V1D and ATP6V1H and ATP6V1A and ATP6V1B2 and ATP6V1C1 and ATP6V1E1 and ATP6V1G2 and ATP6V1F) or (ATP6V1D and ATP6V1H and ATP6V1A and ATP6V1B2 and ATP6V1C1 and ATP6V1E1 and ATP6V1G2 and ATP6V1F) or (ATP6V1D and ATP6V1H and ATP6V1A and ATP6V1B1 and ATP6V1C1 and ATP6V1G2 and ATP6V1E2 and ATP6V1F) or (ATP6V1G3 and ATP6V1D and ATP6V1H and ATP6V1A and ATP6V1B1 and ATP6V1C1 and ATP6V1E1 and ATP6V1F) or (ATP6V1G3 and ATP6V1D and ATP6V1H and ATP6V1A and ATP6V1B1 and ATP6V1C1 and ATP6V1E2 and ATP6V1F) or (ATP6V1C2 and ATP6V1D and ATP6V1H and ATP6V1A and ATP6V1B1 and ATP6V1E1 and ATP6V1G2 and ATP6V1F) or (ATP6V1G3 and ATP6V1D and ATP6V1H and ATP6V1A and ATP6V1B2 and ATP6V1C1 and ATP6V1E2 and ATP6V1F) or (ATP6V1D and ATP6V1H and ATP6V1A and ATP6V1B1 and ATP6V1C1 and ATP6V1G2 and ATP6V1E2 and ATP6V1F) or (ATP6V1D and ATP6V1H and ATP6V1A and ATP6V1B2 and ATP6V1C1 and ATP6V1E1 and ATP6V1G2 and ATP6V1F) or (ATP6V1G3 and ATP6V1C2 and ATP6V1D and ATP6V1H and ATP6V1A and ATP6V1B2 and ATP6V1E2 and ATP6V1F) or (ATP6V1G3 and ATP6V1D and ATP6V1H and ATP6V1A and ATP6V1B2 and ATP6V1C1 and ATP6V1E1 and ATP6V1F) or (ATP6V1G3 and ATP6V1D and ATP6V1H and ATP6V1A and ATP6V1B2 and ATP6V1C1 and ATP6V1E2 and ATP6V1F) or (ATP6V1G3 and ATP6V1D and ATP6V1H and ATP6V1A and ATP6V1B2 and ATP6V1C1 and ATP6V1E1 and ATP6V1F) or (ATP6V1D and ATP6V1H and ATP6V1A and ATP6V1B1 and ATP6V1C1 and ATP6V1E1 and ATP6V1G2 and ATP6V1F) or (ATP6V1C2 and ATP6V1D and ATP6V1H and ATP6V1A and ATP6V1B2 and ATP6V1G2 and ATP6V1E2 and ATP6V1F) or (ATP6V1G3 and ATP6V1D and ATP6V1H and ATP6V1A and ATP6V1B1 and ATP6V1C1 and ATP6V1E2 and ATP6V1F) or (ATP6V1D and ATP6V1H and ATP6V1A and ATP6V1B1 and ATP6V1C1 and ATP6V1E2 and ATP6V1F and ATP6V1G1) or (ATP6V1C2 and ATP6V1D and ATP6V1H and ATP6V1A and ATP6V1B1 and ATP6V1E1 and ATP6V1F and ATP6V1G1) or (ATP6V1G3 and ATP6V1D and ATP6V1H and ATP6V1A and ATP6V1B1 and ATP6V1C1 and ATP6V1E1 and ATP6V1F) or (ATP6V1D and ATP6V1H and ATP6V1A and ATP6V1B1 and ATP6V1C1 and ATP6V1G2 and ATP6V1E2 and ATP6V1F) or (ATP6V1D and ATP6V1H and ATP6V1A and ATP6V1B1 and ATP6V1C1 and ATP6V1E1 and ATP6V1F and ATP6V1G1) or (ATP6V1C2 and ATP6V1D and ATP6V1H and ATP6V1A and ATP6V1B2 and ATP6V1G2 and ATP6V1E2 and ATP6V1F) or (ATP6V1D and ATP6V1H and ATP6V1A and ATP6V1B2 and ATP6V1C1 and ATP6V1E1 and ATP6V1G2 and ATP6V1F) or (ATP6V1G3 and ATP6V1D and ATP6V1H and ATP6V1A and ATP6V1B1 and ATP6V1C1 and ATP6V1E2 and ATP6V1F) or (ATP6V1C2 and ATP6V1D and ATP6V1H and ATP6V1A and ATP6V1B1 and ATP6V1G2 and ATP6V1E2 and ATP6V1F) or (ATP6V1D and ATP6V1H and ATP6V1A and ATP6V1B2 and ATP6V1C1 and ATP6V1G2 and ATP6V1E2 and ATP6V1F) or (ATP6V1G3 and ATP6V1D and ATP6V1H and ATP6V1A and ATP6V1B1 and ATP6V1C1 and ATP6V1E1 and ATP6V1F) or (ATP6V1G3 and ATP6V1D and ATP6V1H and ATP6V1A and ATP6V1B2 and ATP6V1C1 and ATP6V1E1 and ATP6V1F) or (ATP6V1G3 and ATP6V1D and ATP6V1H and ATP6V1A and ATP6V1B2 and ATP6V1C1 and ATP6V1E2 and ATP6V1F) or (ATP6V1C2 and ATP6V1D and ATP6V1H and ATP6V1A and ATP6V1B1 and ATP6V1E1 and ATP6V1G2 and ATP6V1F) or (ATP6V1D and ATP6V1H and ATP6V1A and ATP6V1B2 and ATP6V1C1 and ATP6V1G2 and ATP6V1E2 and ATP6V1F) or (ATP6V1G3 and ATP6V1D and ATP6V1H and ATP6V1A and ATP6V1B1 and ATP6V1C1 and ATP6V1E2 and ATP6V1F) or (ATP6V1G3 and ATP6V1D and ATP6V1H and ATP6V1A and ATP6V1B2 and ATP6V1C1 and ATP6V1E1 and ATP6V1F) or (ATP6V1G3 and ATP6V1D and ATP6V1H and ATP6V1A and ATP6V1B2 and ATP6V1C1 and ATP6V1E1 and ATP6V1F) or (ATP6V1G3 and ATP6V1D and ATP6V1H and ATP6V1A and ATP6V1B2 and ATP6V1C1 and ATP6V1E1 and ATP6V1F) or (ATP6V1D and ATP6V1H and ATP6V1A and ATP6V1B2 and ATP6V1C1 and ATP6V1E1 and ATP6V1G2 and ATP6V1F) or (ATP6V1G3 and ATP6V1D and ATP6V1H and ATP6V1A and ATP6V1B1 and ATP6V1C1 and ATP6V1E2 and ATP6V1F) or (ATP6V1C2 and ATP6V1D and ATP6V1H and ATP6V1A and ATP6V1B1 and ATP6V1E2 and ATP6V1F and ATP6V1G1) or (ATP6V1D and ATP6V1H and ATP6V1A and ATP6V1B1 and ATP6V1C1 and ATP6V1G2 and ATP6V1E2 and ATP6V1F) or (ATP6V1G3 and ATP6V1D and ATP6V1H and ATP6V1A and ATP6V1B2 and ATP6V1C1 and ATP6V1E2 and ATP6V1F) or (ATP6V1G3 and ATP6V1C2 and ATP6V1D and ATP6V1H and ATP6V1A and ATP6V1B2 and ATP6V1E2 and ATP6V1F) or (ATP6V1G3 and ATP6V1D and ATP6V1H and ATP6V1A and ATP6V1B1 and ATP6V1C1 and ATP6V1E2 and ATP6V1F) or (ATP6V1G3 and ATP6V1C2 and ATP6V1D and ATP6V1H and ATP6V1A and ATP6V1B1 and ATP6V1E2 and ATP6V1F) or (ATP6V1G3 and ATP6V1C2 and ATP6V1D and ATP6V1H and ATP6V1A and ATP6V1B2 and ATP6V1E1 and ATP6V1F) or (ATP6V1C2 and ATP6V1D and ATP6V1H and ATP6V1A and ATP6V1B2 and ATP6V1E1 and ATP6V1G2 and ATP6V1F) or (ATP6V1G3 and ATP6V1D and ATP6V1H and ATP6V1A and ATP6V1B2 and ATP6V1C1 and ATP6V1E2 and ATP6V1F) or (ATP6V1D and ATP6V1H and ATP6V1A and ATP6V1B2 and ATP6V1C1 and ATP6V1G2 and ATP6V1E2 and ATP6V1F) or (ATP6V1D and ATP6V1H and ATP6V1A and ATP6V1B1 and ATP6V1C1 and ATP6V1E1 and ATP6V1G2 and ATP6V1F) or (ATP6V1G3 and ATP6V1D and ATP6V1H and ATP6V1A and ATP6V1B2 and ATP6V1C1 and ATP6V1E2 and ATP6V1F) or (ATP6V1D and ATP6V1H and ATP6V1A and ATP6V1B2 and ATP6V1C1 and ATP6V1E2 and ATP6V1F and ATP6V1G1) or (ATP6V1G3 and ATP6V1C2 and ATP6V1D and ATP6V1H and ATP6V1A and ATP6V1B1 and ATP6V1E2 and ATP6V1F) or (ATP6V1D and ATP6V1H and ATP6V1A and ATP6V1B1 and ATP6V1C1 and ATP6V1E1 and ATP6V1G2 and ATP6V1F) or (ATP6V1G3 and ATP6V1C2 and ATP6V1D and ATP6V1H and ATP6V1A and ATP6V1B2 and ATP6V1E2 and ATP6V1F) or (ATP6V1G3 and ATP6V1D and ATP6V1H and ATP6V1A and ATP6V1B2 and ATP6V1C1 and ATP6V1E1 and ATP6V1F) or (ATP6V1D and ATP6V1H and ATP6V1A and ATP6V1B1 and ATP6V1C1 and ATP6V1G2 and ATP6V1E2 and ATP6V1F) or (ATP6V1G3 and ATP6V1C2 and ATP6V1D and ATP6V1H and ATP6V1A and ATP6V1B2 and ATP6V1E2 and ATP6V1F) or (ATP6V1G3 and ATP6V1C2 and ATP6V1D and ATP6V1H and ATP6V1A and ATP6V1B1 and ATP6V1E1 and ATP6V1F) or (ATP6V1D and ATP6V1H and ATP6V1A and ATP6V1B1 and ATP6V1C1 and ATP6V1E1 and ATP6V1F and ATP6V1G1) or (ATP6V1D and ATP6V1H and ATP6V1A and ATP6V1B1 and ATP6V1C1 and ATP6V1E2 and ATP6V1F and ATP6V1G1) or (ATP6V1D and ATP6V1H and ATP6V1A and ATP6V1B2 and ATP6V1C1 and ATP6V1G2 and ATP6V1E2 and ATP6V1F) or (ATP6V1D and ATP6V1H and ATP6V1A and ATP6V1B2 and ATP6V1C1 and ATP6V1G2 and ATP6V1E2 and ATP6V1F) or (ATP6V1G3 and ATP6V1D and ATP6V1H and ATP6V1A and ATP6V1B2 and ATP6V1C1 and ATP6V1E2 and ATP6V1F) or (ATP6V1D and ATP6V1H and ATP6V1A and ATP6V1B2 and ATP6V1C1 and ATP6V1E1 and ATP6V1G2 and ATP6V1F) or (ATP6V1C2 and ATP6V1D and ATP6V1H and ATP6V1A and ATP6V1B1 and ATP6V1E1 and ATP6V1F and ATP6V1G1) or (ATP6V1D and ATP6V1H and ATP6V1A and ATP6V1B2 and ATP6V1C1 and ATP6V1E1 and ATP6V1G2 and ATP6V1F) or (ATP6V1G3 and ATP6V1C2 and ATP6V1D and ATP6V1H and ATP6V1A and ATP6V1B2 and ATP6V1E1 and ATP6V1F) or (ATP6V1G3 and ATP6V1C2 and ATP6V1D and ATP6V1H and ATP6V1A and ATP6V1B2 and ATP6V1E2 and ATP6V1F) or (ATP6V1G3 and ATP6V1D and ATP6V1H and ATP6V1A and ATP6V1B1 and ATP6V1C1 and ATP6V1E2 and ATP6V1F) or (ATP6V1D and ATP6V1H and ATP6V1A and ATP6V1B2 and ATP6V1C1 and ATP6V1E1 and ATP6V1F and ATP6V1G1) or (ATP6V1D and ATP6V1H and ATP6V1A and ATP6V1B2 and ATP6V1C1 and ATP6V1G2 and ATP6V1E2 and ATP6V1F) or (ATP6V1D and ATP6V1H and ATP6V1A and ATP6V1B2 and ATP6V1C1 and ATP6V1G2 and ATP6V1E2 and ATP6V1F) or (ATP6V1D and ATP6V1H and ATP6V1A and ATP6V1B2 and ATP6V1C1 and ATP6V1E1 and ATP6V1F and ATP6V1G1) or (ATP6V1C2 and ATP6V1D and ATP6V1H and ATP6V1A and ATP6V1B2 and ATP6V1E1 and ATP6V1G2 and ATP6V1F) or (ATP6V1D and ATP6V1H and ATP6V1A and ATP6V1B1 and ATP6V1C1 and ATP6V1E1 and ATP6V1F and ATP6V1G1) or (ATP6V1C2 and ATP6V1D and ATP6V1H and ATP6V1A and ATP6V1B2 and ATP6V1E1 and ATP6V1F and ATP6V1G1) or (ATP6V1D and ATP6V1H and ATP6V1A and ATP6V1B1 and ATP6V1C1 and ATP6V1G2 and ATP6V1E2 and ATP6V1F) or (ATP6V1D and ATP6V1H and ATP6V1A and ATP6V1B1 and ATP6V1C1 and ATP6V1E1 and ATP6V1G2 and ATP6V1F) or (ATP6V1C2 and ATP6V1D and ATP6V1H and ATP6V1A and ATP6V1B1 and ATP6V1G2 and ATP6V1E2 and ATP6V1F) or (ATP6V1G3 and ATP6V1D and ATP6V1H and ATP6V1A and ATP6V1B2 and ATP6V1C1 and ATP6V1E1 and ATP6V1F) or (ATP6V1G3 and ATP6V1D and ATP6V1H and ATP6V1A and ATP6V1B1 and ATP6V1C1 and ATP6V1E1 and ATP6V1F) or (ATP6V1G3 and ATP6V1C2 and ATP6V1D and ATP6V1H and ATP6V1A and ATP6V1B1 and ATP6V1E2 and ATP6V1F) or (ATP6V1C2 and ATP6V1D and ATP6V1H and ATP6V1A and ATP6V1B1 and ATP6V1E1 and ATP6V1G2 and ATP6V1F) or (ATP6V1G3 and ATP6V1D and ATP6V1H and ATP6V1A and ATP6V1B2 and ATP6V1C1 and ATP6V1E1 and ATP6V1F) or (ATP6V1C2 and ATP6V1D and ATP6V1H and ATP6V1A and ATP6V1B2 and ATP6V1E1 and ATP6V1F and ATP6V1G1) or (ATP6V1C2 and ATP6V1D and ATP6V1H and ATP6V1A and ATP6V1B2 and ATP6V1G2 and ATP6V1E2 and ATP6V1F) or (ATP6V1G3 and ATP6V1C2 and ATP6V1D and ATP6V1H and ATP6V1A and ATP6V1B1 and ATP6V1E1 and ATP6V1F) or (ATP6V1D and ATP6V1H and ATP6V1A and ATP6V1B1 and ATP6V1C1 and ATP6V1E1 and ATP6V1G2 and ATP6V1F) or (ATP6V1G3 and ATP6V1C2 and ATP6V1D and ATP6V1H and ATP6V1A and ATP6V1B2 and ATP6V1E1 and ATP6V1F) or (ATP6V1D and ATP6V1H and ATP6V1A and ATP6V1B1 and ATP6V1C1 and ATP6V1E1 and ATP6V1G2 and ATP6V1F) or (ATP6V1G3 and ATP6V1D and ATP6V1H and ATP6V1A and ATP6V1B1 and ATP6V1C1 and ATP6V1E1 and ATP6V1F) or (ATP6V1D and ATP6V1H and ATP6V1A and ATP6V1B1 and ATP6V1C1 and ATP6V1G2 and ATP6V1E2 and ATP6V1F) or (ATP6V1C2 and ATP6V1D and ATP6V1H and ATP6V1A and ATP6V1B1 and ATP6V1E1 and ATP6V1G2 and ATP6V1F) or (ATP6V1D and ATP6V1H and ATP6V1A and ATP6V1B1 and ATP6V1C1 and ATP6V1G2 and ATP6V1E2 and ATP6V1F) or (ATP6V1G3 and ATP6V1C2 and ATP6V1D and ATP6V1H and ATP6V1A and ATP6V1B1 and ATP6V1E2 and ATP6V1F) or (ATP6V1D and ATP6V1H and ATP6V1A and ATP6V1B1 and ATP6V1C1 and ATP6V1E1 and ATP6V1F and ATP6V1G1) or (ATP6V1C2 and ATP6V1D and ATP6V1H and ATP6V1A and ATP6V1B1 and ATP6V1E2 and ATP6V1F and ATP6V1G1) or (ATP6V1G3 and ATP6V1C2 and ATP6V1D and ATP6V1H and ATP6V1A and ATP6V1B2 and ATP6V1E1 and ATP6V1F) or (ATP6V1D and ATP6V1H and ATP6V1A and ATP6V1B2 and ATP6V1C1 and ATP6V1E2 and ATP6V1F and ATP6V1G1) or (ATP6V1C2 and ATP6V1D and ATP6V1H and ATP6V1A and ATP6V1B2 and ATP6V1E1 and ATP6V1G2 and ATP6V1F) or (ATP6V1G3 and ATP6V1D and ATP6V1H and ATP6V1A and ATP6V1B2 and ATP6V1C1 and ATP6V1E1 and ATP6V1F) or (ATP6V1G3 and ATP6V1C2 and ATP6V1D and ATP6V1H and ATP6V1A and ATP6V1B1 and ATP6V1E1 and ATP6V1F) or (ATP6V1C2 and ATP6V1D and ATP6V1H and ATP6V1A and ATP6V1B2 and ATP6V1E2 and ATP6V1F and ATP6V1G1) or (ATP6V1D and ATP6V1H and ATP6V1A and ATP6V1B2 and ATP6V1C1 and ATP6V1E2 and ATP6V1F and ATP6V1G1) or (ATP6V1D and ATP6V1H and ATP6V1A and ATP6V1B1 and ATP6V1C1 and ATP6V1E2 and ATP6V1F and ATP6V1G1) or (ATP6V1D and ATP6V1H and ATP6V1A and ATP6V1B2 and ATP6V1C1 and ATP6V1G2 and ATP6V1E2 and ATP6V1F) or (ATP6V1D and ATP6V1H and ATP6V1A and ATP6V1B2 and ATP6V1C1 and ATP6V1E2 and ATP6V1F and ATP6V1G1) or (ATP6V1D and ATP6V1H and ATP6V1A and ATP6V1B1 and ATP6V1C1 and ATP6V1G2 and ATP6V1E2 and ATP6V1F) or (ATP6V1C2 and ATP6V1D and ATP6V1H and ATP6V1A and ATP6V1B1 and ATP6V1G2 and ATP6V1E2 and ATP6V1F) or (ATP6V1C2 and ATP6V1D and ATP6V1H and ATP6V1A and ATP6V1B2 and ATP6V1E1 and ATP6V1F and ATP6V1G1) or (ATP6V1G3 and ATP6V1C2 and ATP6V1D and ATP6V1H and ATP6V1A and ATP6V1B2 and ATP6V1E1 and ATP6V1F) or (ATP6V1D and ATP6V1H and ATP6V1A and ATP6V1B2 and ATP6V1C1 and ATP6V1E1 and ATP6V1F and ATP6V1G1) or (ATP6V1G3 and ATP6V1D and ATP6V1H and ATP6V1A and ATP6V1B1 and ATP6V1C1 and ATP6V1E2 and ATP6V1F)